Tetracycline biosynthesis in Mycobacterium sp. (strain KMS)
Subsystem of Path2Models BMID000000141926, a genome-scale metabolic model of Mycobacterium sp. (strain KMS). It holds 1 reaction and 3 genes.
The model assigns no subsystems; reactions are grouped by the KEGG pathway of their KEGG reaction, so a group may be only a fragment of its pathway. Arrows are two-way because the pipeline did not curate directions.

- H(+) + malonyl-CoA(5-) + ADP + phosphate <=> acetyl-CoA(4-) + ATP + bicarbonate in the intracellular. Acetyl-CoA:carbon-dioxide ligase (ADP-forming) (EC 6.4.1.2), encoded by Mkms_4519 or Mkms_1306 or Mkms_3703.

Genes: Mkms_4519, Mkms_1306, Mkms_3703